One subsystem of blankName (SysBioChalmers/Yarrowia_Multifactor), a genome-scale metabolic model of Yarrowia lipolytica CLIB122: 9 reactions.

1. diglyceride transport, ER membrane-Golgi membrane
   diglyceride [endoplasmic reticulum membrane] -> diglyceride [Golgi membrane]

2. phosphatidate transport, ER membrane-Golgi membrane
   phosphatidate [endoplasmic reticulum membrane] -> phosphatidate [Golgi membrane]

3. phosphatidate transport, ER membrane-Golgi membrane (reversible)
   phosphatidate [Golgi membrane] -> phosphatidate [endoplasmic reticulum membrane]

4. 1-phosphatidyl-1D-myo-inositol transport, ER membrane-Golgi membrane
   1-phosphatidyl-1D-myo-inositol [endoplasmic reticulum membrane] -> 1-phosphatidyl-1D-myo-inositol [Golgi membrane]

5. 1-phosphatidyl-1D-myo-inositol transport, ER membrane-Golgi membrane (reversible)
   1-phosphatidyl-1D-myo-inositol [Golgi membrane] -> 1-phosphatidyl-1D-myo-inositol [endoplasmic reticulum membrane]

6. phosphatidyl-L-serine transport, ER membrane-Golgi membrane
   phosphatidyl-L-serine [endoplasmic reticulum membrane] -> phosphatidyl-L-serine [Golgi membrane]

7. phosphatidyl-L-serine transport, ER membrane-Golgi membrane (reversible)
   phosphatidyl-L-serine [Golgi membrane] -> phosphatidyl-L-serine [endoplasmic reticulum membrane]

8. phosphatidylethanolamine transport, Golgi membrane-ER membrane
   phosphatidylethanolamine [Golgi membrane] -> phosphatidylethanolamine [endoplasmic reticulum membrane]

9. phosphatidylethanolamine transport, Golgi membrane-ER membrane (reversible)
   phosphatidylethanolamine [endoplasmic reticulum membrane] -> phosphatidylethanolamine [Golgi membrane]

Subsystem: Transport, ER membrane to Golgi membrane